panAcinetobacter (opencobra/cobratoolbox): Miscellaneous
Organism: an organism or community that the file does not name
3 reactions and 6 genes.

- methanol + NAD+ <-> formaldehyde + H+ + NADH in the cytosol. Alcohol Dehydrogenase (Methanol) (EC 1.1.1.244), no gene assigned.
- CO2 + H2O <-> H+ + Bicarbonate in the cytosol. Carboxylic Acid Dissociation, encoded by g.1744.peg.2168 or g.1744.peg.354.
- Hydrogen peroxide + methanol -> formaldehyde + 2 H2O in the cytosol. Peroxidase (Multiple Substrates) (EC 1.11.1.21, 1.11.1.6, 1.11.1.7), encoded by (g.1744.peg.709 or g.1744.peg.3177 or g.1744.peg.275 or g.1744.peg.1824) or g.1744.peg.3177.